Steroid hormone biosynthesis in Intrasporangium chromatireducens Q5-1
Subsystem of 584657.9 (emmamglass/ProbioticsAndWomensHealth), a genome-scale metabolic model of Intrasporangium chromatireducens Q5-1. It holds 5 reactions and 2 genes.
The model file names no subsystems; reactions are grouped by the subsystem or pathway that their identifiers have in BiGG, VMH, KEGG or MetaCyc, so a group may be only a fragment of its pathway.
The model names genes by KEGG entries, such as bmk:DM80_3938. These are probably homologs, not this organism's own genes.

1. Cortol:NAD+ oxidoreductase (rxn03304_c), EC 1.1.1.53
   Cortol + NAD <=> Urocortisol + NADH + H+  (cytosol)
   Genes: bmk:DM80_3938

2. Cortolone:NAD+ oxidoreductase (rxn03301_c), EC 1.1.1.53
   Cortolone + NAD <=> Urocortisone + NADH + H+  (cytosol)
   Genes: bmk:DM80_3938

3. 3Alpha,20Alpha,21-Trihydroxy-5Beta-Pregnane-11-One:Nad+ Oxidoreductase (rxn03313_c), EC 1.1.1.53
   3alpha,20alpha,21-Trihydroxy-5beta-pregnane-11-one + NAD <=> 5beta-Pregnane-3alpha,21-diol-11,20-dione + NADH + H+  (cytosol)
   Genes: bmk:DM80_3938

4. Pregnanediol:NAD+ oxidoreductase (rxn03316_c), EC 1.1.1.53
   Diol + NAD <=> 3alpha-Hydroxy-5beta-pregnane-20-one + NADH + H+  (cytosol)
   Genes: bmk:DM80_3938

5. Estrone 3-sulfate sulfohydrolase (rxn02798_c), EC 3.1.6.1, 3.1.6.2
   Estrone 3-sulfate + H2O => Estrone + Sulfate + H+  (cytosol)
   Genes: vir:X953_15095

Genes: bmk:DM80_3938, vir:X953_15095